1262934.0 (lanl/friendlyNets): Methane metabolism
Organism: Prevotella sp. CAG:732
4 reactions and 3 genes.
The model file names no subsystems; reactions are grouped by the subsystem or pathway that their identifiers have in BiGG, VMH, KEGG or MetaCyc, so a group may be only a fragment of its pathway.

1. S-(hydroxymethyl)glutathione synthase, EC 4.4.1.22
   Formaldehyde + GSH <=> S-(Hydroxymethyl)glutathione  (cytosol)

2. ATP:D-fructose-6-phosphate 1-phosphotransferase, EC 2.7.1.11
   D-fructose-6-phosphate + ATP => D-fructose-1,6-bisphosphate + ADP + H+  (cytosol)
   Genes: CDD16975.1

3. D-Fructose-1,6-bisphosphate 1-phosphohydrolase, EC 3.1.3.11
   H2O + D-fructose-1,6-bisphosphate => Phosphate + D-fructose-6-phosphate  (cytosol)
   Genes: CDD18812.1

4. D-fructose-1,6-bisphosphate D-glyceraldehyde-3-phosphate-lyase (glycerone-phosphate-forming), EC 4.1.2.13
   D-fructose-1,6-bisphosphate <=> Glycerone-phosphate + Glyceraldehyde3-phosphate  (cytosol)
   Genes: CDD19097.1